beta-Alanine metabolism - Rahnella aquatilis HX2
KEGG pathway raa00410
Organism: Rahnella aquatilis HX2 (Prokaryotes > Bacteria > Enterobacteria > Rahnella)
Projected from a reference pathway through KEGG orthologs, so not all of it need apply to this organism.
Class: Metabolism > Metabolism of other amino acids

Reactions
Propenoyl-CoA <=> 3-Hydroxypropionyl-CoA. 3-Hydroxypropionyl-CoA <=> Propenoyl-CoA + H2O (R03045, EC 4.2.1.17). Catalysed by 3-hydroxyacyl-CoA dehydrogenase / enoyl-CoA hydratase / 3-hydroxybutyryl-CoA epimerase: fadJ (Q7S_05775); 3-hydroxyacyl-CoA dehydrogenase / enoyl-CoA hydratase / 3-hydroxybutyryl-CoA epimerase / enoyl-CoA isomerase: fadB (Q7S_21080).
beta-Alanine <=> 3-Oxopropanoate. beta-Alanine + 2-Oxoglutarate <=> 3-Oxopropanoate + L-Glutamate (R00908, EC 2.6.1.19). Catalysed by 4-aminobutyrate aminotransferase: Q7S_24201.
beta-Alanine => Pantothenate. ATP + (R)-Pantoate + beta-Alanine <=> AMP + Diphosphate + Pantothenate (R02473, EC 6.3.2.1). Catalysed by pantoate--beta-alanine ligase: panC (Q7S_18470).
L-Aspartate => beta-Alanine. L-Aspartate <=> beta-Alanine + CO2 (R00489, EC 4.1.1.11). Catalysed by aspartate 1-decarboxylase: Q7S_18475.
